One subsystem of Bacteroides_carvme_gapfilled_arul (Aruldoss-Immanuel/Community_model), a genome-scale metabolic model of an organism or community that the file does not name: 4 reactions and 4 genes.
The model file names no subsystems; reactions are grouped by the subsystem or pathway that their identifiers have in BiGG, VMH, KEGG or MetaCyc, so a group may be only a fragment of its pathway.

1. Aldehyde dehydrogenase  aminoacetaldehyde  NAD
   Aminoacetaldehyde C2H5NO + H2O + Nicotinamide adenine dinucleotide -> Glycine + 2 H+ + Nicotinamide adenine dinucleotide - reduced  (cytosol)

2. Arabinose reductase, EC 1.1.1.2, 1.1.1.21
   L-Arabinose + H+ + Nicotinamide adenine dinucleotide phosphate - reduced <-> L Arabinitol + Nicotinamide adenine dinucleotide phosphate  (cytosol)
   Genes: QMW88376_1

3. Alpha N arabinofuranosidase
   Alpha L Arabinan + 3 H2O -> 3 L-Arabinose  (extracellular space)
   Genes: QMW85517_1 or QMW87403_1

4. B phosphoglucomutase, EC 5.4.2.6
   Beta D glucose 6 phosphate <-> Beta D Glucose 1 phosphate  (cytosol)
   Genes: QMW87737_1

Subsystem: Carbohydrates and related molecules